AGORA2 Escherichia coli 5 0588: genome-scale metabolic model of Escherichia coli 5 0588 (version 2.01)
AGORA2 reconstructs the metabolism of human-associated microbes: drafts from KBase/ModelSEED refined with the DEMETER pipeline (Heinken et al. 2023, PMID 36658342).

The model has 3622 reactions, 3135 metabolites and 1376 genes. Metabolites by compartment: cytosol 2005, extracellular space 565, periplasm 565.

Subsystems (reactions, genes):
- Transport, periplasmatic: 1161, 0
- Exchange/demand reaction: 586, 114
- Glycerophospholipid metabolism: 204, 72
- Drug metabolism: 185, 5
- Fatty acid synthesis: 132, 14
- Nucleotide interconversion: 87, 75
- Arginine and proline metabolism: 44, 64
- Cell wall biosynthesis: 39, 37
- Glycolysis/gluconeogenesis: 38, 68
- Reactions with no subsystem: 38, 17
- Xenobiotics metabolism: 36, 40
- Pyruvate metabolism: 35, 66
- Phenylalanine metabolism: 34, 41
- Valine, leucine, and isoleucine metabolism: 33, 40
- Pentose and glucuronate interconversions: 32, 50
- Fructose and mannose metabolism: 32, 51
- Lipopolysaccharide biosynthesis: 31, 29
- Pentose phosphate pathway: 30, 38
- Methionine and cysteine metabolism: 30, 39
- Folate metabolism: 29, 33
- Ubiquinone and other terpenoid-quinone biosynthesis: 28, 17
- Citric acid cycle: 26, 40
- Starch and sucrose metabolism: 26, 30
- Flavonoid, isoflavonoid, and polyphenol metabolism: 23, 21
- Pyrimidine synthesis: 23, 20
- Fatty acid oxidation: 22, 24
- Lysine metabolism: 21, 24
- Vitamin B12 metabolism: 21, 14
- Glycine, serine, alanine, and threonine metabolism: 21, 38
- Glyoxylate and dicarboxylate metabolism: 20, 40
- Terpenoid backbone biosynthesis: 20, 16
- Biotin metabolism: 19, 12
- NAD metabolism: 19, 25
- Tyrosine metabolism: 18, 30
- Tryptophan metabolism: 18, 28
- Peptide metabolism: 18, 9
- Purine catabolism: 17, 25
- Aminosugar metabolism: 17, 31
- Galactose metabolism: 17, 24
- Pyrimidine catabolism: 16, 18
- Propanoate metabolism: 16, 30
- Miscellaneous: 16, 30
- Histidine metabolism: 16, 17
- Vitamin B2 metabolism: 15, 17
- Thiamine metabolism: 15, 22
- Vitamin B6 metabolism: 14, 18
- CoA synthesis: 13, 11
- Glutamate metabolism: 13, 21
- Sulfur metabolism: 13, 21
- Purine synthesis: 13, 13
- Alanine and aspartate metabolism: 12, 18
- Glutathione metabolism: 11, 23
- Inositol phosphate metabolism: 11, 10
- Butanoate metabolism: 10, 12
- Sphingolipid metabolism: 10, 6
- Urea cycle: 9, 19
- Heme synthesis: 9, 11
- Ascorbate and aldarate metabolism: 8, 11
- Beta-alanine metabolism: 8, 17
- Nitrogen metabolism: 7, 6
- Aminobenzoate degradation: 6, 7
- Methane metabolism: 6, 6
- Bile acid metabolism: 6, 3
- Plant polysaccharide degradation: 6, 6
- Nucleotide sugar metabolism: 6, 11
- N-glycan degradation: 6, 6
- Others: 6, 8
- Vitamin A metabolism: 6, 13
- O-glycan degradation: 5, 3
- Unassigned: 5, 9
- Nucleotide salvage pathway: 4, 6
- Phenylpropanoid biosynthesis: 4, 2
- Cholesterol metabolism: 4, 4
- Squalene and cholesterol synthesis: 4, 7
- Geraniol degradation: 4, 10
- Zeatin biosynthesis: 3, 3
- Fluorobenzoate degradation: 3, 1
- Benzoate degradation: 3, 2
- Tetrahydrobiopterin metabolism: 3, 2
- Fatty acid biosynthesis: 3, 3
- ROS detoxification: 3, 9
- Toluene degradation: 2, 4
- Atrazine degradation: 2, 2
- Oxidative phosphorylation: 2, 3
- Steroid metabolism: 2, 5
- Biosynthesis of siderophore group nonribosomal peptides: 2, 3
- Primary amine metabolism: 2, 1
- Diterpenoid biosynthesis: 2, 1
- tRNA Charging: 2, 3
- Taurine and hypotaurine metabolism: 2, 6
- Histone phosphorylation: 2, 5
- Limonene and pinene degradation: 2, 3
- Naphthalene degradation: 2, 2
- CoA catabolism: 2, 3
- Selenoamino acid metabolism: 2, 4
- Carbon fixation pathways in prokaryotes: 1, 4
- Glycine, serine and threonine metabolism: 1, 1
- Transport, extracellular: 1, 0
- C5-branched dibasic acid metabolism: 1, 2
- Nicotine degradation: 1, 1
- Heparan sulfate degradation: 1, 2
- Glycosphingolipid metabolism: 1, 1
- Arachidonic acid metabolism: 1, 2
- D-Arginine and D-ornithine metabolism: 1, 2
- Cyanoamino acid metabolism: 1, 4
- Lipoate metabolism: 1, 2
- Isoquinoline alkaloid biosynthesis: 1, 1
- Bile acid synthesis: 1, 7